Benzoate degradation - Brevundimonas sp. DS20
KEGG pathway brd00362
Organism: Brevundimonas sp. DS20 (Prokaryotes > Bacteria > Alphaproteobacteria > Brevundimonas)
Genes are placed on KEGG's reference pathway by orthology. The organism may not use every step.
Class: Metabolism > Xenobiotics biodegradation and metabolism

Reactions
Cyclohexane-1-carboxylate => trans-4-Hydroxycyclohexanecarboxylate. Cyclohexane-1-carboxylate + 2 Reduced ferredoxin + Oxygen + 2 H+ <=> trans-4-Hydroxycyclohexanecarboxylate + 2 Oxidized ferredoxin + H2O (R13327, EC 1.14.15.40). Catalysed by 3-phenylpropionate/trans-cinnamate dioxygenase ferredoxin reductase component: JL11_00620; ferredoxin, 2Fe-2S: JL11_04240.
2-Hydroxy-2,4-pentadienoate => 4-Hydroxy-2-oxopentanoate. 2-Hydroxy-2,4-pentadienoate + H2O <=> 4-Hydroxy-2-oxopentanoate (R02601, EC 4.2.1.80). Catalysed by 2-keto-4-pentenoate hydratase: JL11_11900.
2-Maleylacetate => 3-Oxoadipate. 3-Oxoadipate + NAD+ <=> 2-Maleylacetate + NADH + H+ (R02988, EC 1.3.1.32). Catalysed by maleylacetate reductase: JL11_00360.
3-Oxoadipyl-CoA => Succinyl-CoA + Acetyl-CoA. Succinyl-CoA + Acetyl-CoA <=> CoA + 3-Oxoadipyl-CoA (R00829, EC 2.3.1.16). Catalysed by acetyl-CoA acyltransferase: JL11_01410.
2-Maleylacetate => 3-Oxoadipate. 3-Oxoadipate + NADP+ <=> 2-Maleylacetate + NADPH + H+ (R02989, EC 1.3.1.32). Catalysed by maleylacetate reductase: JL11_00360.
3-Hydroxypimeloyl-CoA => 3-Oxopimeloyl-CoA. 3-Hydroxypimeloyl-CoA + NAD+ <=> 3-Oxopimeloyl-CoA + NADH + H+ (R05305, EC 1.1.1.35). Catalysed by 3-hydroxyacyl-CoA dehydrogenase / enoyl-CoA hydratase / 3-hydroxybutyryl-CoA epimerase: JL11_01280.
3-Oxopimeloyl-CoA => Glutaryl-CoA. 3-Oxopimeloyl-CoA + CoA <=> Glutaryl-CoA + Acetyl-CoA (R05586, EC 2.3.1.16). Catalysed by acetyl-CoA acyltransferase: JL11_01410.
Crotonoyl-CoA => (S)-3-Hydroxybutanoyl-CoA. (S)-3-Hydroxybutanoyl-CoA <=> Crotonoyl-CoA + H2O (R03026, EC 4.2.1.17). Catalysed by 3-hydroxyacyl-CoA dehydrogenase / enoyl-CoA hydratase / 3-hydroxybutyryl-CoA epimerase: JL11_01280.
(S)-3-Hydroxybutanoyl-CoA => Acetoacetyl-CoA. (S)-3-Hydroxybutanoyl-CoA + NADP+ <=> Acetoacetyl-CoA + NADPH + H+ (R01976, EC 1.1.1.157). Catalysed by 3-hydroxybutyryl-CoA dehydrogenase: JL11_02910, JL11_10700.
Acetoacetyl-CoA => Acetyl-CoA. 2 Acetyl-CoA <=> CoA + Acetoacetyl-CoA (R00238, EC 2.3.1.16, 2.3.1.9). Catalysed by acetyl-CoA C-acetyltransferase: JL11_00550, JL11_01275, JL11_03180; acetyl-CoA acyltransferase: JL11_01410.
